Xylene degradation in Chromobacterium violaceum (strain ATCC 12472 / DSM 30191 / JCM 1249 / NBRC 12614 / NCIMB 9131 / NCTC 9757)
Subsystem of Path2Models BMID000000140220, a genome-scale metabolic model of Chromobacterium violaceum (strain ATCC 12472 / DSM 30191 / JCM 1249 / NBRC 12614 / NCIMB 9131 / NCTC 9757). It holds 3 reactions and 2 genes.
The model assigns no subsystems; reactions are grouped by the KEGG pathway of their KEGG reaction, so a group may be only a fragment of its pathway. Arrows are two-way because the pipeline did not curate directions.

reaction | equation | compartment | EC | gene rule | PMID
MNXR353_i: acetaldehyde:NAD+ oxidoreductase (CoA-acetylating) | H(+) + NADH(2-) + acetyl-CoA(4-) ⇌ CoA + acetaldehyde + NAD(+) | intracellular | 1.2.1.10 | adhE [CV_1137] or MetaCyc_GHUD_4196_MONOMER | -
MNXR55808_i: R05297 | 2-Hydroxy-cis-hex-2,4-dienoate + H2O ⇌ 4-hydroxy-2-oxohexanoate | intracellular | 4.2.1.132, 4.2.1.80 | - | -
MNXR2998_i: R05298 | pyruvate + propanal ⇌ 4-hydroxy-2-oxohexanoate | intracellular | 4.1.3.-, 4.1.3.39 | - | -